Glycine, serine, alanine, and threonine metabolism in Acinetobacter baumannii NIPH 201
Subsystem of AGORA2 Acinetobacter baumannii NIPH 201, a genome-scale metabolic model of Acinetobacter baumannii NIPH 201, version 2.01. It holds 21 reactions and 25 genes.

1. Aminoacetone:Oxygen Oxidoreductase (Deaminating) (Flavin-Containing), EC 1.4.3.21, 1.4.3.4, 1.4.3.6
   ammonioacetone + H2O + O2 => Hydrogen peroxide + methylglyoxal + Ammonium  (cytosol)
   Genes: F922_RS12770

2. aspartate kinase, irreversible
   L-aspartate + ATP => 4-Phospho-L-aspartate + ADP  (cytosol)
   Genes: 1217630.3.2538.peg

3. aspartate-semialdehyde dehydrogenase, EC 1.2.1.11
   L-Aspartate 4-semialdehyde + NADP+ + phosphate <=> 4-Phospho-L-aspartate + H+ + NADPH  (cytosol)
   Genes: 1217630.3.3280_2.peg

4. choline dehydrogenase, EC 1.1.1.-, 1.1.1.1
   Choline + NAD+ => betaine aldehyde + H+ + NADH  (cytosol)
   Genes: F922_RS18160

5. betaine-aldehyde dehydrogenase, EC 1.2.1.8
   betaine aldehyde + H2O + NAD+ => glycine betaine + 2 H+ + NADH  (cytosol)
   Genes: F922_RS18155

6. betaine-aldehyde dehydrogenase, EC 1.2.1.8
   betaine aldehyde + H2O + NADP+ => glycine betaine + 2 H+ + NADPH  (cytosol)
   Genes: F922_RS18155

7. pro-D[c]:oxygen oxidoreductase (deaminating), EC 1.4.3.3
   O2 + D-proline => 1-pyrroline-2-carboxylate + Hydrogen peroxide + H+  (cytosol)
   Genes: F922_RS15755

8. glycine cleavage complex, EC 2.1.2.10
   S-Aminomethyldihydrolipoylprotein + 5,6,7,8-Tetrahydrofolate => Dihydrolipolprotein + 5,10-Methylenetetrahydrofolate + Ammonium  (cytosol)
   Genes: F922_RS14560 and unknown gene

9. glycine-cleavage complex, EC 1.8.1.4
   Dihydrolipolprotein + NAD+ => H+ + Lipoylprotein + NADH  (cytosol)
   Genes: F922_RS07140 or (F922_RS14560 and unknown genes and F922_RS14560 and unknown gene)

10. Glycine Hydroxymethyltransferase, Reversible, EC 2.1.2.1
   L-serine + 5,6,7,8-Tetrahydrofolate <=> Glycine + H2O + 5,10-Methylenetetrahydrofolate  (cytosol)
   Genes: 1217630.3.1127.peg

11. glycerate dehydrogenase, EC 1.1.1.29
   H+ + 3-hydroxypyruvate + NADH <=> D-glycerate + NAD+  (cytosol)
   Genes: F922_RS10425

12. Glycerate dehydrogenase (NADP), EC 1.1.1.79, 1.1.1.81
   H+ + 3-hydroxypyruvate + NADPH <=> D-glycerate + NADP+  (cytosol)
   Genes: F922_RS10425

13. homoserine dehydrogenase (NADH), EC 1.1.1.3
   L-homoserine + NAD+ <=> L-Aspartate 4-semialdehyde + H+ + NADH  (cytosol)
   Genes: 1217630.3.1869.peg or 1217630.3.3477.peg

14. homoserine dehydrogenase (NADPH), EC 1.1.1.3
   L-homoserine + NADP+ <=> L-Aspartate 4-semialdehyde + H+ + NADPH  (cytosol)
   Genes: 1217630.3.1869.peg or 1217630.3.3477.peg

15. homoserine kinase, EC 2.7.1.39
   ATP + L-homoserine => ADP + H+ + O-phosphonato-L-homoserine(2-)  (cytosol)
   Genes: 1217630.3.252_6.peg

16. Threonine Synthase, EC 4.2.3.1
   H2O + O-phosphonato-L-homoserine(2-) => phosphate + L-threonine  (cytosol)
   Genes: 1217630.3.3478.peg

17. L-Threonine Deaminase, EC 4.3.1.19
   L-threonine => 2-Oxobutanoate + Ammonium  (cytosol)
   Genes: 1217630.3.1041_2.peg or 1217630.3.1605_1.peg or 1217630.3.657_2.peg

18. 3-Phospho-D-glycerateNAD+ 2-oxidoreductase, EC 1.1.1.95
   3-Phospho-D-glycerate + NAD+ <=> 3-phosphonatooxypyruvate(3-) + H+ + NADH  (cytosol)
   Genes: F922_RS06270

19. Phosphoserine Transaminase, EC 2.6.1.52
   3-phosphonatooxypyruvate(3-) + L-glutamate => 2-Oxoglutarate + O-Phospho-L-serine  (cytosol)
   Genes: 1217630.3.836_2.peg

20. Phosphoserine Phosphatase (L-Serine), EC 3.1.3.3
   H2O + O-Phospho-L-serine => phosphate + L-serine  (cytosol)
   Genes: 1217630.3.3295_4.peg or 1217630.3.457_4.peg or 1217630.3.675_4.peg or 1217630.3.923_4.peg or 1217630.3.96_4.peg

21. d_Serine deaminase, EC 4.3.1.18
   D-serine => Ammonium + Pyruvate  (cytosol)
   Genes: F922_RS17925